D-Alanine metabolism in an organism or community that the file does not name
Subsystem of BPE_RA3 (Devlin-Moyer/macaw), a genome-scale metabolic model of an organism or community that the file does not name. It holds 4 reactions and 6 genes.

- L-Alanine <-> D-Alanine in the system. alanine racemase (EC 5.1.1.1), encoded by BP1221 or BP2228.
- 2-Oxoglutarate + D-Alanine <-> Pyruvate + D-Glutamate in the system. D-Alanine:2-oxoglutarate aminotransferase (EC 2.6.1.21), encoded by BP0103 or BP0769.
- ATP + 2 D-Alanine <-> ADP + Orthophosphate + D-Alanyl-D-alanine in the system. D-alanine:D-alanine ligase (ADP-forming) (EC 6.3.2.4), encoded by BP3021.
- ATP + D-Alanine + Poly(ribitol phosphate) -> Diphosphate + AMP + O-D-Alanyl-poly(ribitol phosphate) in the system. D-Alanine:poly(ribitol phosphate) ligase (AMP-forming) (EC 6.1.1.13), encoded by BP2987.

Genes: BP1221, BP2228, BP0103, BP0769, BP3021, BP2987